One subsystem of 566551.12 (emmamglass/ProbioticsAndWomensHealth), a genome-scale metabolic model of Cedecea davisae DSM 4568: 6 reactions and 6 genes.
The model file names no subsystems; reactions are grouped by the subsystem or pathway that their identifiers have in BiGG, VMH, KEGG or MetaCyc, so a group may be only a fragment of its pathway.
The model names genes by KEGG entries, such as bpsl:WS57_09625. These are probably homologs, not this organism's own genes.

reaction | equation | compartment | EC | gene rule | PMID
2-Hydroxy-5-Methyl-Cis,Cis-Muconate 2-Oxo-5-Methyl-Cis-Muconate Isomerase | 2-Hydroxy-5-methyl-cis,cis-muconate <-> 2-Oxo-5-methyl-cis-muconate | cytosol | 5.3.2.- | bpsl:WS57_09625 or mfla:GO485_11655 or cnt:JT31_00975 | -
rxn03603 | Toluate + NADPH + O2 + H+ -> 4-Methylcyclohexa-3,5-diene-1,2-cis-diol-1-carboxylic acid + NADP | cytosol | 1.14.12.- | rhu:A3Q40_00994 or hoh:Hoch_5279 | -
rxn03728 | o-Toluate + NADH + O2 + H+ -> 1,2-Dihydroxy-6-methylcyclohexa-3,5-dienecarboxylate + NAD | cytosol | 1.14.12.- | rhu:A3Q40_00994 or hoh:Hoch_5279 | -
benzoate 1,2-dioxygenase | NADH + O2 + H+ + Toluate -> 4-Methylcyclohexa-3,5-diene-1,2-cis-diol-1-carboxylic acid + NAD | cytosol | 1.14.12.- | rhu:A3Q40_00994 or hoh:Hoch_5279 | -
benzoate 1,2-dioxygenase | m-toluate + NADH + O2 + H+ -> 1,2-Dihydroxy-3-methylcyclohexa-3,5-dienecarboxylate + NAD | cytosol | 1.14.12.- | rhu:A3Q40_00994 or hoh:Hoch_5279 | -
rxn03562 | 2,3-Dihydroxy-p-cumate + O2 -> 2-Hydroxy-3-carboxy-6-oxo-7-methylocta-2,4-dienoate + H+ | cytosol | 1.13.11.- | rdi:CMV14_18595 | -

Genes: bpsl:WS57_09625, mfla:GO485_11655, cnt:JT31_00975, rhu:A3Q40_00994, hoh:Hoch_5279, rdi:CMV14_18595

Subsystem: Xylene degradation